Pseudomonas_E_yamanorum_MAG_02__testmultiplegenomes_RAST_fbamodel_SEED_model (TheMEMOLab/SalmonMicrobialGenomeAtlas_SMGA): Biotin metabolism
Organism: an organism or community that the file does not name
6 reactions and 5 genes.
The model file names no subsystems; reactions are grouped by the subsystem or pathway that their identifiers have in BiGG, VMH, KEGG or MetaCyc, so a group may be only a fragment of its pathway.

reaction | equation | compartment | EC | gene rule | PMID
rxn00792_c0: Biotin:CoA ligase (AMP-forming) | ATP + BIOT => PPi + Biotinyl-5-AMP | cytosol_0 | 6.2.1.11, 6.3.4.10, 6.3.4.11 | Pseudomonas_E_yamanorum_MAG_02__testmultiplegenomes.RAST.CDS.3576 | -
rxn06864_c0: Biotinyl-5'-AMP:apo-[carboxylase] ligase (AMP-forming) | Biotinyl-5-AMP + Apo-[carboxylase] <=> AMP + H+ + Holo-[carboxylase] | cytosol_0 | 6.3.4.10, 6.3.4.11, 6.3.4.15 | Pseudomonas_E_yamanorum_MAG_02__testmultiplegenomes.RAST.CDS.3576 | -
rxn02297_c0: 6 Carboxyhexanoyl CoA L alanine C carboxyhexanoyltransferase decarboxylating | L-Alanine + H+ + Pimeloyl-CoA => CoA + CO2 + 8-Amino-7-oxononanoate | cytosol_0 | 2.3.1.47 | Pseudomonas_E_yamanorum_MAG_02__testmultiplegenomes.RAST.CDS.4922 | -
rxn02312_c0: S-Adenosyl-L-methionine:8-amino-7-oxononanoate aminotransferase | S-Adenosyl-L-methionine + 8-Amino-7-oxononanoate <=> 7-8-Diaminononanoate + S-Adenosyl-4-methylthio-2-oxobutanoate | cytosol_0 | 2.6.1.62 | Pseudomonas_E_yamanorum_MAG_02__testmultiplegenomes.RAST.CDS.3473 | -
rxn02277_c0: 7,8-Diaminononanoate:carbon-dioxide cyclo-ligase | ATP + CO2 + 7-8-Diaminononanoate => ADP + Phosphate + 3 H+ + Dethiobiotin | cytosol_0 | 6.3.3.3 | Pseudomonas_E_yamanorum_MAG_02__testmultiplegenomes.RAST.CDS.4919 | -
rxn16573_c0: pimelyl acyl carrier protein methyl ester hydrolase | H2O + O-[S-(6-methoxycarbonylhexanoyl)pantetheine-4'-phosphoryl]-L-serine(1-) residue <=> Methanol + 7-Hydroxy-7-oxoheptanoyl-[acyl-carrier protein] | cytosol_0 | 3.1.1.85 | Pseudomonas_E_yamanorum_MAG_02__testmultiplegenomes.RAST.CDS.4921 | -

Genes: Pseudomonas_E_yamanorum_MAG_02__testmultiplegenomes.RAST.CDS.3576, Pseudomonas_E_yamanorum_MAG_02__testmultiplegenomes.RAST.CDS.3473, Pseudomonas_E_yamanorum_MAG_02__testmultiplegenomes.RAST.CDS.4919, Pseudomonas_E_yamanorum_MAG_02__testmultiplegenomes.RAST.CDS.4922, Pseudomonas_E_yamanorum_MAG_02__testmultiplegenomes.RAST.CDS.4921